A KEGG organism pathway
Organism: Nocardioides sp. JQ2195 (Prokaryotes > Bacteria > Actinomycetota > Nocardioides)
Genes are placed on KEGG's reference pathway by orthology. The organism may not use every step.
Only part of this genome's gene assignments is listed here. (part 2 of 2)

[Further reactions]
* 4-Phospho-L-aspartate <=> L-Aspartate 4-semialdehyde. L-Aspartate 4-semialdehyde + Orthophosphate + NADP+ <=> 4-Phospho-L-aspartate + NADPH + H+ (R02291, EC 1.2.1.11). Catalysed by aspartate-semialdehyde dehydrogenase: ncot_18020.
* Trimethylamine <=> 2-(Methylthio)ethanesulfonate. Trimethylamine + Coenzyme M <=> 2-(Methylthio)ethanesulfonate + Dimethylamine (R09124, EC 2.1.1.250). Catalysed by trimethylamine---corrinoid protein Co-methyltransferase: ncot_00335.
* D-Fructose 6-phosphate <=> D-Fructose 1,6-bisphosphate. ATP + D-Fructose 6-phosphate <=> ADP + D-Fructose 1,6-bisphosphate (R00756, EC 2.7.1.11). Catalysed by ATP-dependent phosphofructokinase / diphosphate-dependent phosphofructokinase: ncot_06705.
* Nitrite <=> Ammonia. Ammonia + 3 NADP+ + 2 H2O <=> Nitrite + 3 NADPH + 3 H+ (R00789, EC 1.7.1.4). Catalysed by nitrite reductase [NAD(P)H] large subunit: ncot_02945.
* (Z)-But-2-ene-1,2,3-tricarboxylate <=> (2S,3R)-3-Hydroxybutane-1,2,3-tricarboxylate. (2S,3R)-3-Hydroxybutane-1,2,3-tricarboxylate <=> (Z)-But-2-ene-1,2,3-tricarboxylate + H2O (R04425, EC 4.2.1.99). Catalysed by aconitate hydratase A / 2-methylisocitrate dehydratase: ncot_08195.
* Acetaldehyde <=> Acetate. Acetaldehyde + NAD+ + H2O <=> Acetate + NADH + H+ (R00710, EC 1.2.1.3). Catalysed by aldehyde dehydrogenase (NAD+): ncot_04210.
* Glycolate <=> Glyoxylate. Glycolate + Oxygen <=> Glyoxylate + Hydrogen peroxide (R00475, EC 1.1.3.15). Catalysed by glycolate dehydrogenase FAD-linked subunit: ncot_11495.
* Glycolate <=> Glyoxylate. Glycolate + Acceptor <=> Glyoxylate + Reduced acceptor (R00476, EC 1.1.99.14). Catalysed by glycolate dehydrogenase FAD-linked subunit: ncot_11495.
* Fumarate + Acetoacetate <=> 4-Fumarylacetoacetate. Acetoacetate + Fumarate <=> 4-Fumarylacetoacetate + H2O (R01364, EC 3.7.1.2). Catalysed by fumarylacetoacetase: fahA (ncot_17015).
* (S)-Malate <=> Glyoxylate. (S)-Malate + CoA <=> Acetyl-CoA + H2O + Glyoxylate (R00472, EC 2.3.3.9). Catalysed by malate synthase: ncot_07565.
* Pyruvate <=> Phosphoenolpyruvate. ATP + Pyruvate <=> ADP + Phosphoenolpyruvate (R00200, EC 2.7.1.40). Catalysed by pyruvate kinase: pyk (ncot_07145).
* Phosphoenolpyruvate <=> Enolpyruvoyl-2-diphospho-5'-guanosine. Phosphoenolpyruvate + GTP <=> Enolpyruvoyl-2-diphospho-5'-guanosine + Diphosphate (R12646, EC 2.7.7.105). Catalysed by 2-phospho-L-lactate/phosphoenolpyruvate guanylyltransferase: cofC.
* Enolpyruvoyl-2-diphospho-5'-guanosine + 7,8-Didemethyl-8-hydroxy-5-deazariboflavin <=> Dehydro coenzyme F420-0. Enolpyruvoyl-2-diphospho-5'-guanosine + 7,8-Didemethyl-8-hydroxy-5-deazariboflavin <=> GMP + Dehydro coenzyme F420-0 (R12648, EC 2.7.8.28). Catalysed by LPPG:FO 2-phospho-L-lactate transferase: ncot_04500.
* Dehydro coenzyme F420-0 <=> Coenzyme F420-0. Coenzyme F420-0 + FMN <=> Dehydro coenzyme F420-0 + Reduced FMN (R12720, EC 1.3.8.17). Catalysed by dehydro coenzyme F420 reductase / coenzyme F420-0:L-glutamate ligase / coenzyme F420-1:gamma-L-glutamate ligase: ncot_04495.
* Pyruvate <=> Acetyl-CoA. Pyruvate + CoA + NAD+ <=> Acetyl-CoA + CO2 + NADH + H+ (R00209, EC 1.2.1.104). Catalysed by pyruvate dehydrogenase E1 component: aceE (ncot_12380); dihydrolipoyl dehydrogenase: lpdA (ncot_04275), lpdA (ncot_10900); pyruvate dehydrogenase E2 component (dihydrolipoyllysine-residue acetyltransferase): sucB (ncot_10905).
* 4-Methylcatechol <=> 3-Methyl-cis,cis-hexadienedioate. 4-Methylcatechol + Oxygen <=> 3-Methyl-cis,cis-hexadienedioate (R05299, EC 1.13.11.1). Catalysed by catechol 1,2-dioxygenase: ncot_16900, catA.
* Oxaloacetate <=> Phosphoenolpyruvate. GTP + Oxaloacetate <=> GDP + Phosphoenolpyruvate + CO2 (R00431, EC 4.1.1.32). Catalysed by phosphoenolpyruvate carboxykinase (GTP): ncot_00695.
* Oxaloacetate <=> Phosphoenolpyruvate. ITP + Oxaloacetate <=> IDP + Phosphoenolpyruvate + CO2 (R00726, EC 4.1.1.32). Catalysed by phosphoenolpyruvate carboxykinase (GTP): ncot_00695.
* Adipyl-CoA <=> 5-Carboxy-2-pentenoyl-CoA. Adipyl-CoA + FAD <=> 5-Carboxy-2-pentenoyl-CoA + FADH2 (R06943, EC 1.3.99.-). Catalysed by acyl-CoA dehydrogenase: ncot_02305.
* L-Glutamate <=> L-Glutamine. 2 L-Glutamate + NADP+ <=> L-Glutamine + 2-Oxoglutarate + NADPH + H+ (R00114, EC 1.4.1.13). Catalysed by glutamate synthase (NADPH) large chain: gltB; glutamate synthase (NADPH) small chain: ncot_07140.
* L-Glutamate <=> 2-Oxoglutarate. L-Glutamate + NAD+ + H2O <=> 2-Oxoglutarate + Ammonia + NADH + H+ (R00243, EC 1.4.1.2). Catalysed by glutamate dehydrogenase: ncot_04580.
* 2-Oxoglutarate <=> Succinyl-CoA. 2-Oxoglutarate + CoA + NAD+ <=> Succinyl-CoA + CO2 + NADH + H+ (R08549, EC 1.2.1.105). Catalysed by dihydrolipoyl dehydrogenase: lpdA; multifunctional 2-oxoglutarate metabolism enzyme: ncot_13190.
* L-Glutamate <=> L-Glutamyl-tRNA(Glu). tRNA(Glu) + L-Glutamate + ATP <=> L-Glutamyl-tRNA(Glu) + Diphosphate + AMP (R05578, EC 6.1.1.17). Catalysed by glutamyl-tRNA synthetase: ncot_05735.
* L-Glutamyl-tRNA(Glu) <=> (S)-4-Amino-5-oxopentanoate. L-Glutamyl-tRNA(Glu) + NADPH + H+ <=> (S)-4-Amino-5-oxopentanoate + tRNA(Glu) + NADP+ (R04109, EC 1.2.1.70). Catalysed by glutamyl-tRNA reductase: ncot_17315.
* (S)-4-Amino-5-oxopentanoate <=> 5-Aminolevulinate. 5-Aminolevulinate <=> (S)-4-Amino-5-oxopentanoate (R02272, EC 5.4.3.8). Catalysed by glutamate-1-semialdehyde 2,1-aminomutase: ncot_10380, hemL (ncot_17290).
* 5-Aminolevulinate <=> Porphobilinogen. 2 5-Aminolevulinate <=> Porphobilinogen + 2 H2O (R00036, EC 4.2.1.24). Catalysed by porphobilinogen synthase: hemB (ncot_17300).
* Porphobilinogen <=> Hydroxymethylbilane. 4 Porphobilinogen + H2O <=> Hydroxymethylbilane + 4 Ammonia (R00084, EC 2.5.1.61). Catalysed by hydroxymethylbilane synthase: hemC (ncot_17310).
* Hydroxymethylbilane <=> Uroporphyrinogen III. Hydroxymethylbilane <=> Uroporphyrinogen III + H2O (R03165, EC 4.2.1.75). Catalysed by uroporphyrinogen-III synthase: ncot_02960; uroporphyrinogen III methyltransferase / synthase: ncot_17305.
* Uroporphyrinogen III <=> Precorrin 2. 2 S-Adenosyl-L-methionine + Uroporphyrinogen III <=> 2 S-Adenosyl-L-homocysteine + Precorrin 2 (R03194, EC 2.1.1.107). Catalysed by uroporphyrin-III C-methyltransferase / precorrin-2 dehydrogenase / sirohydrochlorin ferrochelatase: cobA (ncot_09130); uroporphyrinogen III methyltransferase / synthase: ncot_17305.
* Precorrin 2 <=> Sirohydrochlorin. Precorrin 2 + NAD+ <=> Sirohydrochlorin + NADH + H+ (R03947, EC 1.3.1.76). Catalysed by uroporphyrin-III C-methyltransferase / precorrin-2 dehydrogenase / sirohydrochlorin ferrochelatase: cobA.
* 3-Phospho-D-glycerate <=> 3-Phosphonooxypyruvate. 3-Phospho-D-glycerate + NAD+ <=> 3-Phosphonooxypyruvate + NADH + H+ (R01513, EC 1.1.1.95). Catalysed by D-3-phosphoglycerate dehydrogenase / 2-oxoglutarate reductase: ncot_05605.
* D-Fructose 6-phosphate <=> D-Erythrose 4-phosphate. D-Fructose 6-phosphate + Orthophosphate <=> Acetyl phosphate + D-Erythrose 4-phosphate + H2O (R00761, EC 4.1.2.22). Catalysed by xylulose-5-phosphate/fructose-6-phosphate phosphoketolase: ncot_11365.
* D-Fructose 6-phosphate <=> D-Fructose 1,6-bisphosphate. Diphosphate + D-Fructose 6-phosphate <=> Orthophosphate + D-Fructose 1,6-bisphosphate (R00764, EC 2.7.1.90). Catalysed by ATP-dependent phosphofructokinase / diphosphate-dependent phosphofructokinase: ncot_06705.
* D-Ribose 5-phosphate <=> 5-Phospho-alpha-D-ribose 1-diphosphate. ATP + D-Ribose 5-phosphate <=> AMP + 5-Phospho-alpha-D-ribose 1-diphosphate (R01049, EC 2.7.6.1). Catalysed by ribose-phosphate pyrophosphokinase: ncot_15685.
* Hydrogen sulfide + O-Acetyl-L-serine <=> Acetate + L-Cysteine. O-Acetyl-L-serine + Hydrogen sulfide <=> L-Cysteine + Acetate (R00897, EC 2.5.1.47). Catalysed by cysteine synthase: ncot_17250.
* L-Serine <=> 5,10-Methylenetetrahydromethanopterin. L-Serine + 5,6,7,8-Tetrahydromethanopterin <=> 5,10-Methylenetetrahydromethanopterin + Glycine + H2O (R09099, EC 2.1.2.1). Catalysed by glycine hydroxymethyltransferase: ncot_10535.
* 2-Phospho-D-glycerate <=> 3-Phospho-D-glycerate (R01518, EC 5.4.2.11). Catalysed by 2,3-bisphosphoglycerate-dependent phosphoglycerate mutase: ncot_02915.
* alpha-D-Glucose 6-phosphate <=> beta-D-Fructose 6-phosphate (R02740, EC 5.3.1.9). Catalysed by glucose-6-phosphate isomerase: ncot_09405.
* Toluate <=> cis-1,2-Dihydroxy-4-methylcyclohexa-3,5-diene-1-carboxylate. Toluate + Oxygen + NADPH + H+ <=> cis-1,2-Dihydroxy-4-methylcyclohexa-3,5-diene-1-carboxylate + NADP+ (R05291, EC 1.14.12.-). Catalysed by benzoate/toluate 1,2-dioxygenase subunit alpha: benA; benzoate/toluate 1,2-dioxygenase subunit beta: benB.
* Homogentisate <=> 4-Maleylacetoacetate. Homogentisate + Oxygen <=> 4-Maleylacetoacetate (R02519, EC 1.13.11.5). Catalysed by homogentisate 1,2-dioxygenase: ncot_17005.
* Maleylpyruvate <=> 3-Fumarylpyruvate (R03868, EC 5.2.1.4). Catalysed by maleylpyruvate isomerase: ncot_09495.
* Phenol <=> Phenolic phosphate. Phenol + ATP + H2O <=> Phenolic phosphate + AMP + Orthophosphate (R05625, EC 2.7.1.238). Catalysed by phenol phosphorylase subunit alpha: ncot_19140.
* Benzoate <=> (1R,6S)-1,6-Dihydroxycyclohexa-2,4-diene-1-carboxylate. Benzoate + NADPH + H+ + Oxygen <=> (1R,6S)-1,6-Dihydroxycyclohexa-2,4-diene-1-carboxylate + NADP+ (R05622, EC 1.14.12.10). Catalysed by benzoate/toluate 1,2-dioxygenase subunit alpha: benA; benzoate/toluate 1,2-dioxygenase subunit beta: benB.
* 2,6-Dihydroxypyridine <=> 2,3,6-Trihydroxypyridine. 2,6-Dihydroxypyridine + Oxygen + NADH + H+ <=> 2,3,6-Trihydroxypyridine + NAD+ + H2O (R04130, EC 1.14.13.10). Catalysed by 2,6-dihydroxypyridine 3-monooxygenase: ncot_10410.
* D-Gluconic acid <=> 6-Phospho-D-gluconate. ATP + D-Gluconic acid <=> ADP + 6-Phospho-D-gluconate (R01737, EC 2.7.1.12). Catalysed by gluconokinase: ncot_15930.
* L-Aspartate 4-semialdehyde <=> (2S,4S)-4-Hydroxy-2,3,4,5-tetrahydrodipicolinate. L-Aspartate 4-semialdehyde + Pyruvate <=> (2S,4S)-4-Hydroxy-2,3,4,5-tetrahydrodipicolinate + H2O (R10147, EC 4.3.3.7). Catalysed by 4-hydroxy-tetrahydrodipicolinate synthase: dapA (ncot_10820).
* Pimeloyl-CoA <=> 6-Carboxyhex-2-enoyl-CoA. Pimeloyl-CoA + NAD+ <=> 6-Carboxyhex-2-enoyl-CoA + NADH + H+ (R05311, EC 1.3.1.62). Catalysed by pimeloyl-CoA dehydrogenase large subunit: ncot_15960; pimeloyl-CoA dehydrogenase small subunit: ncot_15965.
* 3-Hydroxypimeloyl-CoA <=> 3-Oxopimeloyl-CoA. 3-Hydroxypimeloyl-CoA + NAD+ <=> 3-Oxopimeloyl-CoA + NADH + H+ (R05305, EC 1.1.1.35). Catalysed by 3-hydroxyacyl-CoA dehydrogenase / enoyl-CoA hydratase / 3-hydroxybutyryl-CoA epimerase: ncot_18365.
* Urea <=> HCO3- + Ammonia. Urea + 2 H2O <=> HCO3- + 2 Ammonia (R13420, EC 3.5.1.5). Catalysed by urease subunit alpha: ncot_11660; urease subunit beta: ureB (ncot_11655); urease subunit gamma: ncot_11650.
* Ammonia <=> L-Glutamine. ATP + L-Glutamate + Ammonia <=> ADP + Orthophosphate + L-Glutamine (R00253, EC 6.3.1.2). Catalysed by glutamine synthetase: glnA (ncot_10960), glnA (ncot_12215).
* Acrylic acid <=> Propenoyl-CoA. Acetyl-CoA + Acrylic acid <=> Acetate + Propenoyl-CoA (R05509, EC 2.8.3.12). Catalysed by glutaconate CoA-transferase, subunit A: ncot_02325; glutaconate CoA-transferase, subunit B: ncot_02330.
* 3'-Phosphoadenylyl sulfate <=> Adenylyl sulfate. 3'-Phosphoadenylyl sulfate + H2O <=> Adenylyl sulfate + Orthophosphate (R00508, EC 3.1.3.7). Catalysed by 3'(2'), 5'-bisphosphate nucleotidase: ncot_15540.
* Thiosulfate <=> Sulfite. Thiosulfate + Cyanide ion <=> Sulfite + Thiocyanate (R01931, EC 2.8.1.1). Catalysed by thiosulfate/3-mercaptopyruvate sulfurtransferase: ncot_07420.
* D-Glucose 1-phosphate <=> UDP-glucose. UTP + D-Glucose 1-phosphate <=> Diphosphate + UDP-glucose (R00289, EC 2.7.7.9). Catalysed by UTP--glucose-1-phosphate uridylyltransferase: ncot_16510.
* O-Phospho-L-serine <=> L-Serine. O-Phospho-L-serine + H2O <=> L-Serine + Orthophosphate (R00582, EC 3.1.3.3). Catalysed by phosphoserine phosphatase: serB (ncot_09215).
* Ethanol <=> Acetaldehyde. Ethanol + NADP+ <=> Acetaldehyde + NADPH + H+ (R00746, EC 1.1.1.2). Catalysed by alcohol dehydrogenase (NADP+): ncot_18710.
* D-Fructose 1-phosphate <=> Glycerone phosphate. D-Fructose 1-phosphate <=> Glycerone phosphate + D-Glyceraldehyde (R02568, EC 4.1.2.13). Catalysed by fructose-bisphosphate aldolase, class II: fbaA.
* alpha-D-Glucose <=> beta-D-Glucose (R01602, EC 5.1.3.3). Catalysed by aldose 1-epimerase: ncot_13815.
* Butanal <=> Butanoyl-CoA. Butanal + CoA + NAD+ <=> Butanoyl-CoA + NADH + H+ (R01172, EC 1.2.1.10). Catalysed by acetaldehyde dehydrogenase: ncot_02390.
* Butanoyl-CoA <=> Crotonoyl-CoA. Butanoyl-CoA + NADP+ <=> Crotonoyl-CoA + NADPH + H+ (R09738, EC 1.3.1.86). Catalysed by crotonyl-CoA reductase: ccrA (ncot_12935).
* Cholesterol <=> Cholest-4-en-3-one. Cholesterol + Oxygen <=> Cholest-4-en-3-one + Hydrogen peroxide (R01459, EC 1.1.3.6). Catalysed by cholesterol oxidase: ncot_03845.
* Pyridoxamine <=> Pyridoxal. Pyridoxamine + H2O + Oxygen <=> Pyridoxal + Ammonia + Hydrogen peroxide (R01710, EC 1.4.3.5). Catalysed by pyridoxamine 5'-phosphate oxidase: pdxH (ncot_16620).
* Pyridoxine <=> Pyridoxal. Pyridoxine + Oxygen <=> Pyridoxal + Hydrogen peroxide (R01711, EC 1.4.3.5). Catalysed by pyridoxamine 5'-phosphate oxidase: pdxH.
* L-Homoserine <=> O-Phospho-L-homoserine. ATP + L-Homoserine <=> ADP + O-Phospho-L-homoserine (R01771, EC 2.7.1.39). Catalysed by homoserine kinase: ncot_13145.
* L-Threonine <=> Glycine. L-Threonine <=> Glycine + Acetaldehyde (R00751, EC 4.1.2.48). Catalysed by threonine aldolase: ncot_06720.
* L-Homoserine <=> L-Aspartate 4-semialdehyde. L-Homoserine + NAD+ <=> L-Aspartate 4-semialdehyde + NADH + H+ (R01773, EC 1.1.1.3). Catalysed by homoserine dehydrogenase: ncot_13155.
* L-Homoserine <=> L-Aspartate 4-semialdehyde. L-Homoserine + NADP+ <=> L-Aspartate 4-semialdehyde + NADPH + H+ (R01775, EC 1.1.1.3). Catalysed by homoserine dehydrogenase: ncot_13155.
* L-Homoserine <=> O-Succinyl-L-homoserine. Succinyl-CoA + L-Homoserine <=> CoA + O-Succinyl-L-homoserine (R01777, EC 2.3.1.46). Catalysed by homoserine O-acetyltransferase/O-succinyltransferase: ncot_11325.
* Links 3-Hydroxy-5,9,17-trioxo-4,5:9,10-disecoandrosta-1(10),2-dien-4-oate and 3-[(3aS,4S,7aS)-7a-Methyl-1,5-dioxo-octahydro-1H-inden-4-yl]propanoate. 3-Hydroxy-5,9,17-trioxo-4,5:9,10-disecoandrosta-1(10),2-dien-4-oate + H2O <=> 3-[(3aS,4S,7aS)-7a-Methyl-1,5-dioxo-octahydro-1H-inden-4-yl]propanoate + (2Z,4Z)-2-Hydroxyhexa-2,4-dienoate (R09883, EC 3.7.1.17). Catalysed by 4,5:9,10-diseco-3-hydroxy-5,9,17-trioxoandrosta-1(10),2-diene-4-oate hydrolase: ncot_09680.
* 3-[(3aS,4S,7aS)-7a-Methyl-1,5-dioxo-octahydro-1H-inden-4-yl]propanoyl-CoA <=> 3-[(3aS,4S,5R,7aS)-5-Hydroxy-7a-methyl-1-oxooctahydro-1H-inden-4-yl]propanoyl-CoA (R13475, EC 1.1.-.-). Catalysed by hydroxylacyl dehydrogenase: ncot_08185.
* 4-Hydroxyphenylacetate <=> 3,4-Dihydroxyphenylacetate. 4-Hydroxyphenylacetate + Oxygen + NADH + H+ <=> 3,4-Dihydroxyphenylacetate + NAD+ + H2O (R02698, EC 1.14.14.9). Catalysed by 4-hydroxyphenylacetate 3-monooxygenase: ncot_16905.
* N-Succinyl-LL-2,6-diaminoheptanedioate <=> LL-2,6-Diaminoheptanedioate. N-Succinyl-LL-2,6-diaminoheptanedioate + H2O <=> Succinate + LL-2,6-Diaminoheptanedioate (R02734, EC 3.5.1.18). Catalysed by succinyl-diaminopimelate desuccinylase: ncot_14590.
* LL-2,6-Diaminoheptanedioate <=> meso-2,6-Diaminoheptanedioate (R02735, EC 5.1.1.7). Catalysed by diaminopimelate epimerase: ncot_16295.
* meso-2,6-Diaminoheptanedioate <=> L-Lysine. meso-2,6-Diaminoheptanedioate <=> L-Lysine + CO2 (R00451, EC 4.1.1.20). Catalysed by diaminopimelate decarboxylase: lysA (ncot_13160).
* Oxamate + Carbamoyl phosphate <=> Oxalureate. Carbamoyl phosphate + Oxamate <=> Orthophosphate + Oxalureate (R02937, EC 2.1.3.5). Catalysed by oxamate carbamoyltransferase subunit AllF: ncot_14265.
* D-Allose 6-phosphate <=> D-Allulose 6-phosphate (R09030, EC 5.3.1.6). Catalysed by ribose 5-phosphate isomerase B: ncot_05175.
* (2E)-5-Methylhexa-2,4-dienoyl-CoA <=> 3-Hydroxy-5-methylhex-4-enoyl-CoA. (2E)-5-Methylhexa-2,4-dienoyl-CoA + H2O <=> 3-Hydroxy-5-methylhex-4-enoyl-CoA (R08093, EC 4.2.1.17). Catalysed by enoyl-CoA hydratase: ncot_12835; 3-hydroxyacyl-CoA dehydrogenase / enoyl-CoA hydratase / 3-hydroxybutyryl-CoA epimerase: ncot_18365.
* 3-Hydroxy-5-methylhex-4-enoyl-CoA <=> 5-Methyl-3-oxo-4-hexenoyl-CoA. 3-Hydroxy-5-methylhex-4-enoyl-CoA + NAD+ <=> 5-Methyl-3-oxo-4-hexenoyl-CoA + NADH + H+ (R08094, EC 1.1.1.35). Catalysed by 3-hydroxyacyl-CoA dehydrogenase / enoyl-CoA hydratase / 3-hydroxybutyryl-CoA epimerase: ncot_18365.
* O-Phospho-L-serine <=> 3-Phosphonooxypyruvate. O-Phospho-L-serine + 2-Oxoglutarate <=> 3-Phosphonooxypyruvate + L-Glutamate (R04173, EC 2.6.1.52). Catalysed by phosphoserine aminotransferase: ncot_16660.
* 2,3,4,5-Tetrahydrodipicolinate <=> (2S,4S)-4-Hydroxy-2,3,4,5-tetrahydrodipicolinate. 2,3,4,5-Tetrahydrodipicolinate + NAD+ + H2O <=> (2S,4S)-4-Hydroxy-2,3,4,5-tetrahydrodipicolinate + NADH + H+ (R04198, EC 1.17.1.8). Catalysed by 4-hydroxy-tetrahydrodipicolinate reductase: ncot_06395.
* 2,3,4,5-Tetrahydrodipicolinate <=> (2S,4S)-4-Hydroxy-2,3,4,5-tetrahydrodipicolinate. 2,3,4,5-Tetrahydrodipicolinate + NADP+ + H2O <=> (2S,4S)-4-Hydroxy-2,3,4,5-tetrahydrodipicolinate + NADPH + H+ (R04199, EC 1.17.1.8). Catalysed by 4-hydroxy-tetrahydrodipicolinate reductase: ncot_06395.
* Protoanemonin <=> cis-Acetylacrylate. Protoanemonin + H2O <=> cis-Acetylacrylate (R05510, EC 3.1.1.45). Catalysed by carboxymethylenebutenolidase: ncot_11025.
* 2,3,4,5-Tetrahydrodipicolinate <=> N-Succinyl-2-L-amino-6-oxoheptanedioate. Succinyl-CoA + 2,3,4,5-Tetrahydrodipicolinate + H2O <=> CoA + N-Succinyl-2-L-amino-6-oxoheptanedioate (R04365, EC 2.3.1.117). Catalysed by 2,3,4,5-tetrahydropyridine-2,6-dicarboxylate N-succinyltransferase: dapD (ncot_14605).
* N-Succinyl-LL-2,6-diaminoheptanedioate <=> N-Succinyl-2-L-amino-6-oxoheptanedioate. N-Succinyl-LL-2,6-diaminoheptanedioate + 2-Oxoglutarate <=> N-Succinyl-2-L-amino-6-oxoheptanedioate + L-Glutamate (R04475, EC 2.6.1.17). Catalysed by acetylornithine/N-succinyldiaminopimelate aminotransferase: ncot_13725; N-succinyldiaminopimelate aminotransferase: ncot_01435.
* cis-4-Carboxymethylenebut-2-en-4-olide <=> 2-Maleylacetate. cis-4-Carboxymethylenebut-2-en-4-olide + H2O <=> 2-Maleylacetate (R03893, EC 3.1.1.45). Catalysed by carboxymethylenebutenolidase: ncot_11025.
* Chloroacetaldehyde <=> Chloroacetic acid. Chloroacetaldehyde + NAD+ + H2O <=> Chloroacetic acid + NADH + H+ (R05286, EC 1.2.1.3). Catalysed by aldehyde dehydrogenase (NAD+): ncot_04210.
* trans-3-Chloroallyl aldehyde <=> trans-3-Chloroacrylic acid. trans-3-Chloroallyl aldehyde + H2O <=> trans-3-Chloroacrylic acid + 2 H+ (R05237, EC 1.2.1.3). Catalysed by aldehyde dehydrogenase (NAD+): ncot_04210.
* cis-3-Chloroallyl aldehyde <=> cis-3-Chloroacrylic acid. cis-3-Chloroallyl aldehyde + H2O <=> cis-3-Chloroacrylic acid + 2 H+ (R05238, EC 1.2.1.3). Catalysed by aldehyde dehydrogenase (NAD+): ncot_04210.
* Phenylpropanoate <=> trans-Cinnamate. Phenylpropanoate + NAD+ <=> trans-Cinnamate + NADH + H+ (R02252, EC 1.3.1.31). Catalysed by 2-enoate reductase: ncot_14615.
* Phenylpropanoate <=> cis-3-(Carboxy-ethyl)-3,5-cyclo-hexadiene-1,2-diol. Phenylpropanoate + Oxygen + NADH + H+ <=> cis-3-(Carboxy-ethyl)-3,5-cyclo-hexadiene-1,2-diol + NAD+ (R06782, EC 1.14.12.19). Catalysed by 3-phenylpropionate/trans-cinnamate dioxygenase ferredoxin reductase component: ncot_09780; 3-phenylpropionate/trans-cinnamate dioxygenase ferredoxin component: ncot_09335.
* 4-Chlorocatechol <=> 3-Chloro-cis,cis-muconate. 4-Chlorocatechol + Oxygen <=> 3-Chloro-cis,cis-muconate (R04258, EC 1.13.11.1). Catalysed by catechol 1,2-dioxygenase: ncot_16900, catA.
* cis-2-Chloro-4-carboxymethylenebut-2-en-1,4-olide <=> 2-Chloromaleylacetate. cis-2-Chloro-4-carboxymethylenebut-2-en-1,4-olide + H2O <=> 2-Chloromaleylacetate (R05511, EC 3.1.1.45). Catalysed by carboxymethylenebutenolidase: ncot_11025.
* trans-4-Carboxymethylenebut-2-en-4-olide <=> 2-Maleylacetate. trans-4-Carboxymethylenebut-2-en-4-olide + H2O <=> 2-Maleylacetate (R06838, EC 3.1.1.45). Catalysed by carboxymethylenebutenolidase: ncot_11025.
* 2,5-Dichloro-carboxymethylenebut-2-en-4-olide <=> 2,5-Dichloro-4-oxohex-2-enedioate. 2,5-Dichloro-carboxymethylenebut-2-en-4-olide + H2O <=> 2,5-Dichloro-4-oxohex-2-enedioate (R06835, EC 3.1.1.45). Catalysed by carboxymethylenebutenolidase: ncot_11025.
* Thiobenzamide <=> Thiobenzamide S-oxide. Thiobenzamide + Oxygen + NADPH + H+ <=> Thiobenzamide S-oxide + NADP+ + H2O (R07836, EC 1.14.13.-). Catalysed by monooxygenase: ncot_18410.
* Thiobenzamide S-oxide <=> Thiobenzamide S,S-dioxide. Thiobenzamide S-oxide + NADPH + H+ + Oxygen <=> Thiobenzamide S,S-dioxide + NADP+ + H2O (R07837, EC 1.14.13.-). Catalysed by monooxygenase: ncot_18410.
* Trinitrotoluene <=> 4-Hydroxylamino-2,6-dinitrotoluene. Trinitrotoluene + 2 NADPH + 2 H+ <=> 4-Hydroxylamino-2,6-dinitrotoluene + 2 NADP+ + H2O (R08014, EC 1.-.-.-). Catalysed by N-ethylmaleimide reductase: nemA (ncot_17000).
* Trinitrotoluene <=> 4-Hydroxylamino-2,6-dinitrotoluene. Trinitrotoluene + 2 NADH + 2 H+ <=> 4-Hydroxylamino-2,6-dinitrotoluene + 2 NAD+ + H2O (R08017, EC 1.-.-.-). Catalysed by N-ethylmaleimide reductase: nemA.
* Trinitrotoluene <=> 2-Hydroxylamino-4,6-dinitrotoluene. Trinitrotoluene + 2 NADH + 2 H+ <=> 2-Hydroxylamino-4,6-dinitrotoluene + 2 NAD+ + H2O (R08042, EC 1.-.-.-). Catalysed by N-ethylmaleimide reductase: nemA.
* 2-Fluorobenzoate <=> 2-Fluorocyclohexadiene-cis,cis-1,2-diol-1-carboxylate. 2-Fluorobenzoate + NADH + H+ + Oxygen <=> 2-Fluorocyclohexadiene-cis,cis-1,2-diol-1-carboxylate + NAD+ (R08100, EC 1.14.12.10). Catalysed by benzoate/toluate 1,2-dioxygenase subunit alpha: benA; benzoate/toluate 1,2-dioxygenase subunit beta: benB.
* 2-Fluorobenzoate <=> 6-Fluorocyclohexadiene-cis,cis-1,2-diol-1-carboxylate. 2-Fluorobenzoate + NADH + H+ + Oxygen <=> 6-Fluorocyclohexadiene-cis,cis-1,2-diol-1-carboxylate + NAD+ (R08101, EC 1.14.12.10). Catalysed by benzoate/toluate 1,2-dioxygenase subunit alpha: benA; benzoate/toluate 1,2-dioxygenase subunit beta: benB.
* 3-Fluorocatechol <=> 2-Fluoro-cis,cis-muconate. 3-Fluorocatechol + Oxygen <=> 2-Fluoro-cis,cis-muconate (R08114, EC 1.13.11.1). Catalysed by catechol 1,2-dioxygenase: ncot_16900, catA.
* 5-Fluoromuconolactone <=> 2-Maleylacetate. 5-Fluoromuconolactone + H2O <=> 2-Maleylacetate + Hydrofluoric acid (R08120, EC 3.1.1.45). Catalysed by carboxymethylenebutenolidase: ncot_11025.
* 4-Fluorocatechol <=> 3-Fluoro-cis,cis-muconate. 4-Fluorocatechol + Oxygen <=> 3-Fluoro-cis,cis-muconate (R08115, EC 1.13.11.1). Catalysed by catechol 1,2-dioxygenase: ncot_16900, catA.
* 4-Fluoromuconolactone <=> 2-Maleylacetate. 4-Fluoromuconolactone + H2O <=> 2-Maleylacetate + Hydrofluoric acid (R08121, EC 3.1.1.45). Catalysed by carboxymethylenebutenolidase: ncot_11025.
* 3-Fluorobenzoate <=> 3-Fluorocyclohexadiene-cis,cis-1,2-diol-1-carboxylate. 3-Fluorobenzoate + NADH + Oxygen + H+ <=> 3-Fluorocyclohexadiene-cis,cis-1,2-diol-1-carboxylate + NAD+ (R08108, EC 1.14.12.10). Catalysed by benzoate/toluate 1,2-dioxygenase subunit alpha: benA; benzoate/toluate 1,2-dioxygenase subunit beta: benB.
* 3-Fluorobenzoate <=> 5-Fluorocyclohexadiene-cis,cis-1,2-diol-1-carboxylate. 3-Fluorobenzoate + NADH + H+ + Oxygen <=> 5-Fluorocyclohexadiene-cis,cis-1,2-diol-1-carboxylate + NAD+ (R08109, EC 1.14.12.10). Catalysed by benzoate/toluate 1,2-dioxygenase subunit alpha: benA; benzoate/toluate 1,2-dioxygenase subunit beta: benB.
* 4-Fluorobenzoate <=> 4-Fluorocyclohexadiene-cis,cis-1,2-diol-1-carboxylate. 4-Fluorobenzoate + NADH + H+ + Oxygen <=> 4-Fluorocyclohexadiene-cis,cis-1,2-diol-1-carboxylate + NAD+ (R08110, EC 1.14.12.10). Catalysed by benzoate/toluate 1,2-dioxygenase subunit alpha: benA; benzoate/toluate 1,2-dioxygenase subunit beta: benB.
* Tetrachlorocatechol <=> Tetrachloro-cis,cis-muconate. Tetrachlorocatechol + Oxygen <=> Tetrachloro-cis,cis-muconate (R09134, EC 1.13.11.1). Catalysed by catechol 1,2-dioxygenase: ncot_16900, catA.
* 2,3,5-Trichlorodienelactone <=> 2,3,5-Trichloromaleylacetate. 2,3,5-Trichlorodienelactone + H2O <=> 2,3,5-Trichloromaleylacetate (R09136, EC 3.1.1.45). Catalysed by carboxymethylenebutenolidase: ncot_11025.
* 3-Chloro-2-methyldienelactone <=> 3-Chloro-2-methylmaleylacetate. 3-Chloro-2-methyldienelactone + H2O <=> 3-Chloro-2-methylmaleylacetate (R09220, EC 3.1.1.45). Catalysed by carboxymethylenebutenolidase: ncot_11025.
* 2-Chloro-5-methyl-cis-dienelactone <=> 2-Chloro-5-methylmaleylacetate. 2-Chloro-5-methyl-cis-dienelactone + H2O <=> 2-Chloro-5-methylmaleylacetate (R09222, EC 3.1.1.45). Catalysed by carboxymethylenebutenolidase: ncot_11025.
* Methanesulfonic acid <=> Sulfite. Methanesulfonic acid + Reduced FMN + Oxygen <=> FMN + Sulfite + H2O + Formaldehyde (R10206, EC 1.14.14.34, 1.14.14.5). Catalysed by FMN reductase: ncot_09150.
* 3-Oxochol-4-en-24-oyl-CoA <=> 3-Oxochol-4,22-dien-24-oyl-CoA. 3-Oxochol-4-en-24-oyl-CoA + Acceptor <=> 3-Oxochol-4,22-dien-24-oyl-CoA + Reduced acceptor (R13468, EC 1.3.99.-). Catalysed by 3-oxochol-4-en-24-oyl-CoA dehydrogenase: ncot_08465.
* 3-Oxo-4,17-pregnadiene-20-carboxyl-CoA <=> 17-Hydroxy-3-oxo-4-pregnene-20-carboxyl-CoA. 3-Oxo-4,17-pregnadiene-20-carboxyl-CoA + H2O <=> 17-Hydroxy-3-oxo-4-pregnene-20-carboxyl-CoA (R13473, EC 4.2.1.-). Catalysed by 3-oxo-4,17-pregnadiene-20-carboxyl-CoA hydratase alpha subunit: ncot_02770; 3-oxo-4,17-pregnadiene-20-carboxyl-CoA hydratase beta subunit: ncot_02780.
* 17-Hydroxy-3-oxo-4-pregnene-20-carboxyl-CoA <=> Androstenedione. 17-Hydroxy-3-oxo-4-pregnene-20-carboxyl-CoA <=> Androstenedione + Propanoyl-CoA (R13474, EC 4.1.3.-). Catalysed by 17-hydroxy-3-oxo-4-pregnene-20-carboxyl-CoA lyase: ncot_02785.
* (2E)-3-[(3aS,4S,5R,7aS)-5-Hydroxy-7a-methyl-1-oxooctahydro-1H-inden-4-yl]prop-2-enoyl-CoA <=> 3-[(3aS,4S,5R,7aS)-5-Hydroxy-7a-methyl-1-oxooctahydro-1H-inden-4-yl]-3-hydroxypropanoyl-CoA. (2E)-3-[(3aS,4S,5R,7aS)-5-Hydroxy-7a-methyl-1-oxooctahydro-1H-inden-4-yl]prop-2-enoyl-CoA + H2O <=> 3-[(3aS,4S,5R,7aS)-5-Hydroxy-7a-methyl-1-oxooctahydro-1H-inden-4-yl]-3-hydroxypropanoyl-CoA (R13477, EC 4.2.1.-). Catalysed by enoyl-CoA hydratase: ncot_04180.
* (3aS,4S,5R,7aS)-5-Hydroxy-7a-methyl-1-oxooctahydro-1H-indene-4-carboxyl-CoA <=> (7aS)-7a-Methyl-1,5-dioxo-2,3,5,6,7,7a-hexahydro-1H-indene-4-carboxyl-CoA (R13480). Catalysed by hydroxylacyl dehydrogenase: ncot_08185; acyl-CoA dehydrogenase: ncot_07980, ncot_09640.
* (3R)-2-(2-carboxyethyl)-3-methyl-6-oxocyclohex-1-ene-1-carboxyl-CoA <=> 9-Carboxy-6-methyl-3,7-dioxononanoyl-CoA. (3R)-2-(2-carboxyethyl)-3-methyl-6-oxocyclohex-1-ene-1-carboxyl-CoA + H2O <=> 9-Carboxy-6-methyl-3,7-dioxononanoyl-CoA (R13482, EC 4.1.-.-). Catalysed by COCHEA-CoA hydrolase alpha subunit: ncot_09630; COCHEA-CoA hydrolase beta subunit: ncot_09635.

[Other genes on the map]
* ncot_18450: alpha-methylacyl-CoA racemase [K01796; EC 5.1.99.4]
* ncot_09615: 3-hydroxyl acyl-CoA dehydrogenase [K28225; EC 1.1.-.-]
* ncot_09625: HIEC-CoA hydrolase [K28227; EC 4.1.-.-]

This pathway is Microbial metabolism in diverse environments - Nocardioides sp. JQ2195.
KEGG pathway noca01120

[Modules complete in this genome]
* Pentose phosphate pathway, oxidative phase, glucose-6P => ribulose-5P (M00006)
* Pentose phosphate pathway, non-oxidative phase, fructose-6P => ribose-5P (M00007)
* Dissimilatory nitrate reduction, nitrate => ammonia (M00530)
* Phosphate acetyltransferase-acetate kinase pathway, acetyl-CoA => acetate (M00579)
